Integrated_model_2008_MOPS_glycerol_lb1000_GPR_C0063_bio037 (medeirosfilho1/Integration-paeruginosa), a genome-scale metabolic model of Pseudomonas aeruginosa PAO1: subsystems with one or two reactions
The model file names no subsystems; reactions are grouped by the subsystem or pathway that their identifiers have in BiGG, VMH, KEGG or MetaCyc, so a group may be only a fragment of its pathway.

1. Acyl CoA dehydrogenase  2 methylbutnoyl CoA, EC 1.3.99.2
   2 2-Methylbutanoyl-CoA + O2 -> 2 Trans-2-Methylbut-2-enoyl-CoA + 2 H2O  (cytosol)
Subsystem: Lipids

1. Phosphoribosylaminoimidazole carboxylase  ATP dependent
   5-amino-1-(5-phospho-D-ribosyl)imidazole + ATP C10H12N5O13P3 + CO2 + H2O -> 5-amino-1-(5-phospho-D-ribosyl)imidazole-4-carboxylate + ADP C10H12N5O10P2 + 2 H+ + Phosphate  (cytosol)
Subsystem: Purine metabolism (De novo)

1. ALGD_f
   GDP D mannose C16H23N5O16P2 + H2O + 2 Nicotinamide adenine dinucleotide -> GDP D mannuronate + 3 H+ + 2 Nicotinamide adenine dinucleotide - reduced  (cytosol)
2. ALGD_b
   GDP D mannuronate + 3 H+ + 2 Nicotinamide adenine dinucleotide - reduced -> GDP D mannose C16H23N5O16P2 + H2O + 2 Nicotinamide adenine dinucleotide  (cytosol)
Subsystem: Fructose and mannose metabolism

1. ALLTAH
   Allantoate + H2O -> (-)-Ureidoglycolate + Urea CH4N2O  (cytosol)
Subsystem: Purine catabolism

1. N-acetylmuramoyl-L-alanine amidase, EC 3.5.1.28
   N-Acetyl-D-muramoyl-L-alanine + H2O -> N-Acetyl-D-muramoate + L-Alanine  (cytosol)
Subsystem: Peptidoglycan biosynthesis

1. Biotin carboxylase, EC 6.3.4.14, 6.4.1.1
   ATP C10H12N5O13P3 + btn_cbxl + Bicarbonate -> ADP C10H12N5O10P2 + btn_co2 + H+ + Phosphate  (cytosol)
Subsystem: Fatty acid biosynthesis

1. Biotin synthase, EC 2.8.1.6
   Dethiobiotin + 2 Sulfur -> Biotin + H+ + Hydrogen sulfide  (cytosol)
2. Biotin synthase, EC 2.8.1.6
   Biotin + H+ + Hydrogen sulfide -> Dethiobiotin + 2 Sulfur  (cytosol)
Subsystem: Pantothenate and CoA biosynthesis

1. Diacylglycerol kinase
   12dgr + ATP C10H12N5O13P3 -> 12dag3p + ADP C10H12N5O10P2 + H+  (cytosol)
Subsystem: Cell Wall/Membrane/Envelope Metabolism

1. Dihydroneopterin aldolase
   Dihydroneopterin -> 2 Amino 4 hydroxy 6 hydroxymethyl 7 8 dihydropteridine C7H9N5O2 + Glycolaldehyde  (cytosol)
Subsystem: Folate biosynthesis

1. DHPS3
   2 Amino 4 hydroxy 6 hydroxymethyl 7 8 dihydropteridine diphosphate C7H8N5O8P2 + 4-Aminobenzoate -> Dihydropteroate + Diphosphate  (cytosol)
Subsystem: Tetrahydramethanopterin Biosynthesis

1. ECOAH9_f
   Trans-2-Methylbut-2-enoyl-CoA + H2O -> (S)-3-Hydroxy-2-methylbutyryl-CoA  (cytosol)
2. ECOAH9_b
   (S)-3-Hydroxy-2-methylbutyryl-CoA -> Trans-2-Methylbut-2-enoyl-CoA + H2O  (cytosol)
Subsystem: Fatty acid synthesis

1. Formate dehydrogenase, EC 1.2.1.2
   Formate + Nicotinamide adenine dinucleotide -> CO2 + Nicotinamide adenine dinucleotide - reduced  (cytosol)
Subsystem: Methane metabolism

1. L Tryptophanoxygen 2 3 oxidoreductase  decyclizing, EC 1.13.11.11, 1.13.11.52
   O2 + L-Tryptophan -> L Formylkynurenine C11H12N2O4 + H+  (cytosol)
2. N Formyl L kynurenine amidohydrolase, EC 3.5.1.9
   L Formylkynurenine C11H12N2O4 + H2O -> Formate + H+ + kynr__L  (cytosol)
Subsystem: Tryptophan metabolism

1. FORAMD, EC 3.5.1.49
   Formamide + H2O -> Formate + Ammonium  (cytosol)
2. Glyoxalate carboligase, EC 4.1.1.47
   2 Glyoxylate + H+ -> 2 Hydroxy 3 oxopropanoate C3H3O4 + CO2  (cytosol)
Subsystem: Carbohydrates and related molecules

1. GALU_f
   D-Glucose 1-phosphate + H+ + UTP C9H11N2O15P3 -> Diphosphate + UDPglucose  (cytosol)
2. GALU_b
   Diphosphate + UDPglucose -> D-Glucose 1-phosphate + H+ + UTP C9H11N2O15P3  (cytosol)
Subsystem: Galactose metabolism

1. Glucokinase, EC 2.7.1.2
   ATP C10H12N5O13P3 + D-Glucose -> ADP C10H12N5O10P2 + g6p__B + H+  (cytosol)
Subsystem: GlycolysisGluconeogenesis

1. Glycerate kinase, EC 2.7.1.31
   ATP C10H12N5O13P3 + (R)-Glycerate -> 3-Phospho-D-glycerate + ADP C10H12N5O10P2 + H+  (cytosol)
Subsystem: Glyoxylate Metabolism

1. GLYD_f
   H+ + Hydroxypyruvate + Nicotinamide adenine dinucleotide - reduced -> (R)-Glycerate + Nicotinamide adenine dinucleotide  (cytosol)
2. GLYD_b
   (R)-Glycerate + Nicotinamide adenine dinucleotide -> H+ + Hydroxypyruvate + Nicotinamide adenine dinucleotide - reduced  (cytosol)
Subsystem: Glycine, serine, alanine, and threonine metabolism

1. Glycerophosphodiester phosphodiesterase (Glycerophosphocholine), EC 3.1.4.2, 3.1.4.46
   Sn-Glycero-3-phosphocholine + H2O -> Choline C5H14NO + Glycerol 3-phosphate + H+  (cytosol)
2. Glycerophosphodiester phosphodiesterase (Glycerophosphoethanolamine), EC 3.1.4.2, 3.1.4.46
   Sn-Glycero-3-phosphoethanolamine + H2O -> Ethanolamine + Glycerol 3-phosphate + H+  (cytosol)
Subsystem: Glycerophospholipid metabolism

1. GTHRD_f
   2 Reduced glutathione + Nicotinamide adenine dinucleotide phosphate -> Oxidized glutathione + H+ + Nicotinamide adenine dinucleotide phosphate - reduced  (cytosol)
2. GTHRD_b
   Oxidized glutathione + H+ + Nicotinamide adenine dinucleotide phosphate - reduced -> 2 Reduced glutathione + Nicotinamide adenine dinucleotide phosphate  (cytosol)
Subsystem: Glutathione metabolism

1. GTP cyclohydrolase II
   GTP C10H12N5O14P3 + 3 H2O -> 2 5 Diamino 6 hydroxy 4 5 phosphoribosylamino pyrimidine C9H14N5O8P + Formate + 2 H+ + Diphosphate  (cytosol)
2. GTP cyclohydrolase II
   GTP C10H12N5O14P3 + 3 H2O -> 2 5 Diamino 6 hydroxy 4 5 phosphoribosylamino pyrimidine C9H14N5O8P + Formate + 2 H+ + Diphosphate  (cytosol)
Subsystem: Riboflavin metabolism

1. HCO3 equilibration reaction, EC 4.2.1.1
   CO2 + H2O -> H+ + Bicarbonate  (cytosol)
2. HCO3 equilibration reaction, EC 4.2.1.1
   H+ + Bicarbonate -> CO2 + H2O  (cytosol)
Subsystem: Butanoate metabolism

1. Hydroxymethylglutaryl-CoA lyase, EC 4.1.3.4
   Hydroxymethylglutaryl CoA C27H39N7O20P3S -> Acetoacetate + Acetyl-CoA  (cytosol)
Subsystem: Terpenoid backbone biosynthesis

1. ICHORSi
   Chorismate -> Isochorismate  (cytosol)
Subsystem: Ubiquinone and other terpenoid-quinone biosynthesis

1. L lysine transport in via proton antiport  vacuolar
   H+ [extracellular space] + L-Lysine [extracellular space] -> H+ [cytosol] + L-Lysine [cytosol]
2. L lysine transport in via proton antiport  vacuolar
   H+ [cytosol] + L-Lysine [cytosol] -> H+ [extracellular space] + L-Lysine [extracellular space]
Subsystem: Transport, Vacuolar

1. NAPRTase (rev), EC 2.4.2.11
   H+ + Nicotinate + 5-Phospho-alpha-D-ribose 1-diphosphate -> Nicotinate D-ribonucleotide + Diphosphate  (cytosol)
2. NAPRTase (rev), EC 2.4.2.11
   H+ + Nicotinate + 5-Phospho-alpha-D-ribose 1-diphosphate -> Nicotinate D-ribonucleotide + Diphosphate  (cytosol)
Subsystem: Nicotinate and nicotinamide metabolism

1. Ornithine transacetylase, EC 2.3.1.35
   N2-Acetyl-L-ornithine + L-Glutamate -> N-Acetyl-L-glutamate + L Ornithine C5H13N2O2  (cytosol)
2. Ornithine transacetylase, EC 2.3.1.35
   N-Acetyl-L-glutamate + L Ornithine C5H13N2O2 -> N2-Acetyl-L-ornithine + L-Glutamate  (cytosol)
Subsystem: Amino Acid Metabolism

1. Ornithine transport via ABC system, EC 3.6.3.21
   ATP C10H12N5O13P3 [cytosol] + H2O [cytosol] + L Ornithine C5H13N2O2 [extracellular space] -> ADP C10H12N5O10P2 [cytosol] + H+ [cytosol] + L Ornithine C5H13N2O2 [cytosol] + Phosphate [cytosol]
2. Ornithine transport via ABC system, EC 3.6.3.21
   ATP C10H12N5O13P3 [cytosol] + H2O [cytosol] + L Ornithine C5H13N2O2 [extracellular space] -> ADP C10H12N5O10P2 [cytosol] + H+ [cytosol] + L Ornithine C5H13N2O2 [cytosol] + Phosphate [cytosol]
Subsystem: ORN transport

1. Pyruvate carboxylase, EC 6.4.1.1
   ATP C10H12N5O13P3 + Bicarbonate + Pyruvate -> ADP C10H12N5O10P2 + H+ + Oxaloacetate + Phosphate  (cytosol)
Subsystem: TCA cycle

1. Precorrin-8X methylmutase, EC 5.4.99.61
   H+ + Precorrin 8 -> Hydrogenobyrinate  (cytosol)
Subsystem: Cofactor biosynthesis: Vitamin B12

1. PCAB_f
   3cmuc + H+ -> 2c25dho  (cytosol)
2. PCAB_b
   2c25dho -> 3cmuc + H+  (cytosol)
Subsystem: Benzoate degradation

1. Propionyl-CoA carboxylase, EC 6.4.1.3
   ATP C10H12N5O13P3 + Bicarbonate + Propanoyl-CoA -> ADP C10H12N5O10P2 + H+ + (S)-Methylmalonyl-CoA + Phosphate  (cytosol)
Subsystem: Propanoate metabolism

1. Phosphoribosylanthranilate isomerase, EC 5.3.1.24
   N-(5-Phospho-D-ribosyl)anthranilate -> 1-(2-Carboxyphenylamino)-1-deoxy-D-ribulose 5-phosphate  (cytosol)
2. Phosphoribosylanthranilate isomerase, EC 5.3.1.24
   1-(2-Carboxyphenylamino)-1-deoxy-D-ribulose 5-phosphate -> N-(5-Phospho-D-ribosyl)anthranilate  (cytosol)
Subsystem: Phenylalanine, tyrosine and tryptophan biosynthesis

1. 6-pyruvoyltetrahydropterin synthase, EC 4.2.3.12
   2-Amino-4-hydroxy-6-(erythro-1,2,3-trihydroxypropyl)dihydropteridine triphosphate -> 6-Pyruvoyl-5,6,7,8-tetrahydropterin + Inorganic triphosphate  (cytosol)
Subsystem: Tetrahydrobiopterin

1. Pyridoxal oxidase, EC 1.4.3.5
   2 H2O + Ammonium + 0.5 O2 + Pyridoxal -> H+ + 2 Hydrogen peroxide + Pyridoxamine  (cytosol)
2. Pyridoxal oxidase, EC 1.4.3.5
   H+ + 2 Hydrogen peroxide + Pyridoxamine -> 2 H2O + Ammonium + 0.5 O2 + Pyridoxal  (cytosol)
Subsystem: Pyridoxine Metabolism

1. TSULST
   Hydrogen cyanide + Thiosulfate -> H+ + Sulfite + Thiocyanate  (cytosol)
Subsystem: Sulfur metabolism

1. UDP N acetylglucosamine 4 epimerase, EC 5.1.3.2, 5.1.3.7
   UDP-N-acetyl-D-glucosamine -> UDP N acetyl D galactosamine C17H25N3O17P2  (cytosol)
Subsystem: Aminosugars metabolism

1. Undecaprenyl-diphosphate synthase
   All trans Decaprenyl diphosphate + Isopentenyl diphosphate -> Diphosphate + Undecaprenyl diphosphate  (cytosol)
Subsystem: Polyprenyl Metabolism

1. Uricase, EC 1.7.3.3
   2 H2O + O2 + Urate C5H4N4O3 -> Allantoin + CO2 + Hydrogen peroxide  (cytosol)
Subsystem: Nucleotides and nucleic acids

1. URIDK3_f
   ATP C10H12N5O13P3 + DUMP C9H11N2O8P -> ADP C10H12N5O10P2 + DUDP C9H11N2O11P2  (cytosol)
2. URIDK3_b
   ADP C10H12N5O10P2 + DUDP C9H11N2O11P2 -> ATP C10H12N5O13P3 + DUMP C9H11N2O8P  (cytosol)
Subsystem: Nucleotide interconversion

1. 1,3-Diaminopropane:oxygen oxidoreductase (deaminating)
   1 3 Diaminopropane C3H12N2 + H2O + O2 -> 3ampa + H+ + Hydrogen peroxide + Ammonium  (cytosol)
Subsystem: beta-Alanine metabolism

1. Acyl-CoA dehydrogenase (butanoyl-CoA), EC 1.3.1.44, 1.3.1.9, 1.3.99.2
   Trans But 2 enoyl CoA C25H36N7O17P3S + H+ + Nicotinamide adenine dinucleotide - reduced -> Butanoyl-CoA + Nicotinamide adenine dinucleotide  (cytosol)
2. Acyl-CoA dehydrogenase (butanoyl-CoA), EC 1.3.1.44, 1.3.1.9, 1.3.99.2
   Butanoyl-CoA + Nicotinamide adenine dinucleotide -> Trans But 2 enoyl CoA C25H36N7O17P3S + H+ + Nicotinamide adenine dinucleotide - reduced  (cytosol)
Subsystem: Fatty Acid Degradation

1. ATP maintenance requirement, EC 3.6.1.15, 3.6.1.3, 3.6.1.5
   ATP C10H12N5O13P3 + H2O -> ADP C10H12N5O10P2 + H+ + Phosphate  (cytosol)
Subsystem: Biomass and maintenance functions

1. Peptidoglycan subunit synthesis
   Undecaprenyl-diphospho-N-acetylmuramoyl-(N-acetylglucosamine)-L-ala-D-glu-meso-2,6-diaminopimeloyl-D-ala-D-ala -> H+ + Peptidoglycan subunit of Escherichia coli + Undecaprenyl diphosphate  (cytosol)
Subsystem: Peptidoglycan Metabolism